One subsystem of Bacillota (hariszaf/metabolic_toy_model), a genome-scale metabolic model of an organism or community that the file does not name: 5 reactions and 3 genes.
The model file names no subsystems; reactions are grouped by the subsystem or pathway that their identifiers have in BiGG, VMH, KEGG or MetaCyc, so a group may be only a fragment of its pathway.

reaction | equation | compartment | EC | gene rule | PMID
sn-Glycero-3-phosphocholine glycerophosphohydrolase | H2O + Glycerophosphocholine → H+ + Glycerol-3-phosphate + Choline | cytosol | 3.1.4.2, 3.1.4.46 | ENSB:MVqqdwmgLPcv7tg | -
sn-Glycerol-3-phosphate:NADP+ 2-oxidoreductase | NADP + Glycerol-3-phosphate ⇌ NADPH + H+ + Glycerone-phosphate | cytosol | 1.1.1.94 | ENSB:j1a1MgytLRu8Emx | -
sn-Glycerol-3-phosphate:NAD+ 2-oxidoreductase | NAD + Glycerol-3-phosphate ⇌ NADH + H+ + Glycerone-phosphate | cytosol | 1.1.1.8, 1.1.1.94 | ENSB:j1a1MgytLRu8Emx | -
sn-Glycerol-3-phosphate:(acceptor) 2-oxidoreductase | FAD + H+ + Glycerol-3-phosphate ⇌ Glycerone-phosphate + FADH2 | cytosol | 1.1.5.3, 1.1.99.5 | ENSB:DD7rHrPZEDwyJJo | -
sn-Glycero-3-phosphoethanolamine glycerophosphohydrolase | H2O + Glycerophosphoethanolamine → H+ + Glycerol-3-phosphate + Aminoethanol | cytosol | 3.1.4.2, 3.1.4.46 | ENSB:MVqqdwmgLPcv7tg | -

Genes: ENSB:j1a1MgytLRu8Emx, ENSB:MVqqdwmgLPcv7tg, ENSB:DD7rHrPZEDwyJJo

Subsystem: Glycerophospholipid metabolism